Arginine and proline metabolism in an organism or community that the file does not name
Subsystem of ModelinRefCondition_sqdg180_c (bgoli/cbmpy-dev), a genome-scale metabolic model of an organism or community that the file does not name. It holds 34 reactions.
The model file names no subsystems; reactions are grouped by the subsystem or pathway that their identifiers have in BiGG, VMH, KEGG or MetaCyc, so a group may be only a fragment of its pathway.

1. L-hydroxyproline reductase (NADP), EC 1.5.1.12, 1.5.1.2
   2 H+ + Nicotinamide adenine dinucleotide phosphate - reduced + L-1-Pyrroline-3-hydroxy-5-carboxylate <=> Nicotinamide adenine dinucleotide phosphate + trans-4-Hydroxy-L-proline  (cytosol)

2. L-hydroxyproline reductase (NAD), EC 1.5.1.12, 1.5.1.2
   2 H+ + Nicotinamide adenine dinucleotide - reduced + L-1-Pyrroline-3-hydroxy-5-carboxylate <=> Nicotinamide adenine dinucleotide + trans-4-Hydroxy-L-proline  (cytosol)

3. L-Proline,2-oxoglutarate:oxygen oxidoreductase (4-hydroxylating) (ER), EC 1.14.11, 1.14.11.2
   O2 + L-Proline + 2-Oxoglutarate <=> Succinate + CO2 + trans-4-Hydroxy-L-proline  (cytosol)

4. Carbamate kinase
   ATP + CO2 + Ammonium => ADP + 2 H+ + Carbamoyl phosphate  (cytosol)

5. ornithine carbamoyltransferase, EC 2.1.3.3
   Carbamoyl phosphate + Ornithine <=> H+ + Phosphate + L-Citrulline  (cytosol)

6. argininosuccinate synthase, EC 6.3.4.5
   ATP + L-Aspartate + L-Citrulline => H+ + Diphosphate + AMP + N(omega)-(L-Arginino)succinate  (cytosol)

7. argininosuccinate lyase, EC 4.3.2.1
   N(omega)-(L-Arginino)succinate <=> Fumarate + L-Arginine  (cytosol)

8. arginine decarboxylase, EC 4.1.1.19
   H+ + L-Arginine => CO2 + Agmatine  (cytosol)

9. agmatinase, EC 3.5.3.11
   H2O + Agmatine => Putrescine + Urea  (cytosol)

10. spermidine synthase, EC 2.5.1.16
   Putrescine + S-Adenosylmethioninamine => H+ + 5-Methylthioadenosine + Spermidine  (cytosol)

11. 5'-methylthioadenosine phosphorylase, EC 2.4.2.28
   Phosphate + 5-Methylthioadenosine => Adenine + 5-Methylthio-5-deoxy-D-ribose 1-phosphate  (cytosol)

12. 5-methylthioribose-1-phosphate isomerase, EC 5.3.1.23
   5-Methylthio-5-deoxy-D-ribose 1-phosphate => 5-Methylthio-5-deoxy-D-ribulose 1-phosphate  (cytosol)

13. amidase, EC 3.5.1.4
   H2O + 4-Guanidinobutanamide => Ammonium + 4-Guanidinobutanoate  (cytosol)

14. 4 Guanidinobutanoate, EC 1.2.1.54
   4-Guanidinobutanal + Nicotinamide adenine dinucleotide + H2O <=> 4-Guanidinobutanoate + Nicotinamide adenine dinucleotide - reduced + H+  (cytosol)

15. 4-Guanidinobutanoate amidinohydrolase, EC 3.5.3.7
   4-Guanidinobutanoate + H2O => 4-Aminobutanoate + Urea  (cytosol)

16. 4-aminobutyrate transaminase, EC 2.6.1.19
   4-Aminobutanoate + 2-Oxoglutarate => L-Glutamate + Succinic semialdehyde  (cytosol)

17. N-acetylglutamate synthase, EC 2.3.1.1
   Acetyl-CoA + L-Glutamate => H+ + N-Acetyl-L-glutamate + Coenzyme A  (cytosol)

18. acetylglutamate kinase, EC 2.7.2.8
   ATP + N-Acetyl-L-glutamate => ADP + N-Acetyl-L-glutamyl 5-phosphate  (cytosol)

19. N-acetyl-g-glutamyl-phosphate reductase, EC 1.2.1.38
   Nicotinamide adenine dinucleotide phosphate + Phosphate + N-Acetyl-L-glutamate 5-semialdehyde <=> H+ + Nicotinamide adenine dinucleotide phosphate - reduced + N-Acetyl-L-glutamyl 5-phosphate  (cytosol)

20. acetylornithine transaminase, EC 2.6.1.11
   N2-Acetyl-L-ornithine + 2-Oxoglutarate <=> L-Glutamate + N-Acetyl-L-glutamate 5-semialdehyde  (cytosol)

21. glutamate 5-kinase, EC 2.7.2.11
   ATP + L-Glutamate => ADP + L-Glutamate 5-phosphate  (cytosol)

22. glutamate-5-semialdehyde dehydrogenase, EC 1.2.1.41
   H+ + Nicotinamide adenine dinucleotide phosphate - reduced + L-Glutamate 5-phosphate => Nicotinamide adenine dinucleotide phosphate + Phosphate + L-Glutamate 5-semialdehyde  (cytosol)

23. L-glutamate 5-semialdehyde dehydratase (spontaneous)
   L-Glutamate 5-semialdehyde => H+ + H2O + 1-Pyrroline-5-carboxylate  (cytosol)

24. pyrroline-5-carboxylate reductase(nadph), EC 1.5.1.2
   2 H+ + Nicotinamide adenine dinucleotide phosphate - reduced + 1-Pyrroline-5-carboxylate => Nicotinamide adenine dinucleotide phosphate + L-Proline  (cytosol)

25. Proline dehydrogenase, EC 1.5.-.-, 1.5.99.8
   Flavin adenine dinucleotide oxidized [cytosol] + L-Proline [cytosol] => H+ [cytosol] + FADH2 [extracellular space] + 1-Pyrroline-5-carboxylate [cytosol]

26. 1-pyrroline-5-carboxylate dehydrogenase, EC 1.2.1.88, 1.5.1.12
   Nicotinamide adenine dinucleotide + 2 H2O + 1-Pyrroline-5-carboxylate => H+ + Nicotinamide adenine dinucleotide - reduced + L-Glutamate  (cytosol)

27. pyrroline-5-carboxylate reductase(nadh), EC 1.5.1.2, 1.5.99.8
   2 H+ + Nicotinamide adenine dinucleotide - reduced + 1-Pyrroline-5-carboxylate => Nicotinamide adenine dinucleotide + L-Proline  (cytosol)

28. N4-Acetylaminobutanal_NAD+ oxidoreductase, EC 1.2.1.3
   Nicotinamide adenine dinucleotide + H2O + N4-Acetylaminobutanal => 2 H+ + Nicotinamide adenine dinucleotide - reduced + 4-Acetamidobutanoate  (cytosol)

29. ornithine transaminase, EC 2.6.1.13
   2-Oxoglutarate + Ornithine => L-Glutamate + L-Glutamate 5-semialdehyde  (cytosol)

30. Aminobutyraldehyde dehydrogenase, EC 1.2.1.-, 1.2.1.19, 1.2.1.3
   Nicotinamide adenine dinucleotide + H2O + 4-Aminobutanal => 2 H+ + Nicotinamide adenine dinucleotide - reduced + 4-Aminobutanoate  (cytosol)

31. adenosylmethionine decarboxylase, EC 4.1.1.50
   H+ + S-Adenosyl-L-methionine => CO2 + S-Adenosylmethioninamine  (cytosol)

32. carbamoyl-phosphate synthase (glutamine-hydrolysing), EC 6.3.5.5
   2 ATP + H2O + Bicarbonate + L-Glutamine => 2 ADP + 2 H+ + Phosphate + L-Glutamate + Carbamoyl phosphate  (cytosol)

33. L-1-pyrroline-3-hydroxy-5-carboxylate dehydrogenase, EC 1.2.1.88, 1.5.1, 1.5.1.12
   Nicotinamide adenine dinucleotide + 2 H2O + L-1-Pyrroline-3-hydroxy-5-carboxylate => H+ + Nicotinamide adenine dinucleotide - reduced + L-erythro-4-Hydroxyglutamate  (cytosol)

34. L-erythro-4-Hydroxyglutamate_2-oxoglutarate aminotransferase, EC 2.6.1.23
   2-Oxoglutarate + L-erythro-4-Hydroxyglutamate => L-Glutamate + 4-Hydroxy-2-oxoglutarate  (cytosol)